AGORA2 Staphylococcus aureus subsp aureus VCU006: Lysine metabolism
Organism: Staphylococcus aureus subsp aureus VCU006
8 reactions and 9 genes.

reaction | equation | compartment | EC | gene rule | PMID
4HTHDS: 4-hydroxy-tetrahydrodipicolinate synthase | L-Aspartate 4-semialdehyde + Pyruvate <=> 4-hydroxy-tetrahydrodipicolinate + H2O + H+ | cytosol | - | 904313.3.1951.peg | -
4HTHDR: 4-hydroxy-tetrahydrodipicolinate reductase | 4-hydroxy-tetrahydrodipicolinate + H+ + NADH <=> H2O + NAD+ + 2,3,4,5-Tetrahydrodipicolinate | cytosol | - | 904313.3.1952.peg | -
26DAPLLATi: L,L-diaminopimelate aminotransferase (irreversible) | L-glutamate + H2O + H+ + 2,3,4,5-Tetrahydrodipicolinate => LL-2,6-Diaminoheptanedioate + 2-Oxoglutarate | cytosol | - | 904313.3.1953.peg | -
DAPE: diaminopimelate epimerase | LL-2,6-Diaminoheptanedioate <=> meso-2,6-Diaminoheptanedioate | cytosol | 5.1.1.7 | SEVCU006_RS13485 | -
DAPDC: diaminopimelate decarboxylase | meso-2,6-Diaminoheptanedioate + H+ => CO2 + L-lysine | cytosol | 4.1.1.20 | 904313.3.1403_21.peg or 904313.3.1891_21.peg | -
LYSDC: lysine decarboxylase | H+ + L-lysine => 1,5-Diaminopentane + CO2 | cytosol | 4.1.1.18 | SEVCU006_RS06540 | -
ACEDIPIT: Acetyl-L,L-diaminopimelate aminotransferase | 2-Oxoglutarate + N6-Acetyl-LL-2,6-diaminoheptanedioate <=> N Acetyl L 2 amino 6 oxopimelate + L-glutamate | cytosol | 2.6.1.- | 904313.3.1954.peg | -
DAPDAi: N-acetyl-L,L-diaminopimelate deacetylase irreversible | H2O + N6-Acetyl-LL-2,6-diaminoheptanedioate => LL-2,6-Diaminoheptanedioate + Acetate | cytosol | - | 904313.3.1955_18.peg | -

Genes: 904313.3.1953.peg, 904313.3.1952.peg, 904313.3.1951.peg, 904313.3.1954.peg, 904313.3.1955_18.peg, 904313.3.1403_21.peg, 904313.3.1891_21.peg, SEVCU006_RS13485, SEVCU006_RS06540